Cardiolipin Biosynthesis CL(22:6(4Z,7Z,10Z,13Z,16Z,19Z)/22:6(4Z,7Z,10Z,13Z,16Z,19Z)/22:5(7Z,10Z,13Z,16Z,19Z)/18:4(6Z,9Z,12Z,15Z)) (SMP0344978)

Organism: Mus musculus
Category: Metabolite Pathway / Metabolic

Description
Cardiolipin (CL) is an important component of the inner mitochondrial membrane where it constitutes about 20% of the total lipid composition. It is essential for the optimal function of numerous enzymes that are involved in mitochondrial energy metabolism (Wikipedia). Cardiolipin biosynthesis occurs mainly in the mitochondria, but there also exists an alternative synthesis route for CDP-diacylglycerol that takes place in the endoplasmic reticulum. This second route may supplement this pathway. All membrane-localized enzymes are coloured dark green in the image. First, dihydroxyacetone phosphate (or glycerone phosphate) from glycolysis is used by the cytosolic enzyme glycerol-3-phosphate dehydrogenase [NAD(+)] to synthesize sn-glycerol 3-phosphate. Second, the mitochondrial outer membrane enzyme glycerol-3-phosphate acyltransferase esterifies an acyl-group to the sn-1 position of sn-glycerol 3-phosphate to form 1-acyl-sn-glycerol 3-phosphate (lysophosphatidic acid or LPA). Third, the enzyme 1-acyl-sn-glycerol-3-phosphate acyltransferase converts LPA into phosphatidic acid (PA or 1,2-diacyl-sn-glycerol 3-phosphate) by esterifying an acyl-group to the sn-2 position of the glycerol backbone. PA is then transferred to the inner mitochondrial membrane to continue cardiolipin synthesis. Fourth, magnesium-dependent phosphatidate cytidylyltransferase catalyzes the conversion of PA into CDP-diacylglycerol. Fifth, CDP-diacylglycerol--glycerol-3-phosphate 3-phosphatidyltransferase synthesizes phosphatidylglycerophosphate (PGP). Sixth, phosphatidylglycerophosphatase and protein-tyrosine phosphatase dephosphorylates PGP to form phosphatidylglycerol (PG). Last, cardiolipin synthase catalyzes the synthesis of cardiolipin by transferring a phosphatidyl group from a second CDP-diacylglycerol to PG. It requires a divalent metal cation cofactor.

References
PMID 3027100, PMID 3755721, PMID 3015943, PMID 1721057, PMID 16682971, PMID 16141072